Diterpenoid biosynthesis in Aeromonas veronii (metagenomic species pangenome msp_0368c)
Subsystem of Gut microbiome atlas model msp_0368c, a genome-scale metabolic model of Aeromonas veronii (metagenomic species pangenome msp_0368c). It holds 14 reactions.
The model file names no subsystems; reactions are grouped by the subsystem or pathway that their identifiers have in BiGG, VMH, KEGG or MetaCyc, so a group may be only a fragment of its pathway.

1. (Gibberellin-20),2-oxoglutarate:oxygen oxidoreductase, EC 1.14.11.15
   O2 + 2-Oxoglutarate + Gibberellin 20 → CO2 + Succinate + Gibberellin 1  (cytosol)

2. (Gibberellin-1),2-oxoglutarate:oxygen oxidoreductase, EC 1.14.11.13
   O2 + 2-Oxoglutarate + Gibberellin 1 → CO2 + Succinate + Gibberellin A8  (cytosol)

3. (gibberellin-1),2-oxoglutarate:oxygen oxidoreductase, EC 1.14.11.13
   Gibberellin A8 ⇌ 3 H+ + Gibberellin A8-catabolite  (cytosol)

4. (gibberellin-1),2-oxoglutarate:oxygen oxidoreductase, EC 1.14.11.13
   O2 + 2-Oxoglutarate + Gibberellin 20 → CO2 + Succinate + Gibberellin A29  (cytosol)

5. (gibberellin-1),2-oxoglutarate:oxygen oxidoreductase, EC 1.14.11.13
   Gibberellin A29 ⇌ 3 H+ + Gibberellin A29-catabolite  (cytosol)

6. (gibberellin-44),2-oxoglutarate:oxygen oxidoreductase, EC 1.14.11.12
   O2 + 2-Oxoglutarate + Gibberellin A53 → CO2 + Succinate + Gibberellin A44 diacid  (cytosol)

7. (Gibberellin-44),2-oxoglutarate:oxygen oxidoreductase, EC 1.14.11.12
   O2 + 2-Oxoglutarate + Gibberellin A44 diacid → H2O + CO2 + Succinate + Gibberellin 19  (cytosol)

8. (gibberellin-44),2-oxoglutarate:oxygen oxidoreductase, EC 1.14.11.12
   O2 + 2-Oxoglutarate + Gibberellin A12 → CO2 + Succinate + Gibberellin A15 open lactone  (cytosol)

9. (gibberellin-44),2-oxoglutarate:oxygen oxidoreductase, EC 1.14.11.12
   O2 + 2-Oxoglutarate + Gibberellin A15 open lactone → H2O + CO2 + Succinate + Gibberellin A24  (cytosol)

10. (gibberellin-20),2-oxoglutarate:oxygen oxidoreductase, EC 1.14.11.15
   O2 + 2-Oxoglutarate + Gibberellin A9 → CO2 + Succinate + Gibberellin A4  (cytosol)

11. (gibberellin-1),2-oxoglutarate:oxygen oxidoreductase, EC 1.14.11.13
   O2 + 2-Oxoglutarate + Gibberellin A4 → CO2 + Succinate + Gibberellin A34  (cytosol)

12. (gibberellin-1),2-oxoglutarate:oxygen oxidoreductase, EC 1.14.11.13
   Gibberellin A34 ⇌ 3 H+ + Gibberellin A34-catabolite  (cytosol)

13. (gibberellin-1),2-oxoglutarate:oxygen oxidoreductase, EC 1.14.11.13
   O2 + 2-Oxoglutarate + Gibberellin A9 → CO2 + Succinate + Gibberellin A51  (cytosol)

14. (gibberellin-1),2-oxoglutarate:oxygen oxidoreductase, EC 1.14.11.13
   Gibberellin A51 ⇌ 3 H+ + Gibberellin A51-catabolite  (cytosol)